Cardiolipin Biosynthesis CL(i-13:0/i-24:0/i-18:0/a-15:0)[rac] (PW520252)

Organism: Homo sapiens
Category: Metabolic

Description
Cardiolipin (CL) is an important component of the inner mitochondrial membrane where it constitutes about 20% of the total lipid composition. It is essential for the optimal function of numerous enzymes that are involved in mitochondrial energy metabolism (Wikipedia). Cardiolipin biosynthesis occurs mainly in the mitochondria, but there also exists an alternative synthesis route for CDP-diacylglycerol that takes place in the endoplasmic reticulum. This second route may supplement this pathway. All membrane-localized enzymes are coloured dark green in the image. First, dihydroxyacetone phosphate (or glycerone phosphate) from glycolysis is used by the cytosolic enzyme glycerol-3-phosphate dehydrogenase [NAD(+)] to synthesize sn-glycerol 3-phosphate. Second, the mitochondrial outer membrane enzyme glycerol-3-phosphate acyltransferase esterifies an acyl-group to the sn-1 position of sn-glycerol 3-phosphate to form 1-acyl-sn-glycerol 3-phosphate (lysophosphatidic acid or LPA). Third, the enzyme 1-acyl-sn-glycerol-3-phosphate acyltransferase converts LPA into phosphatidic acid (PA or 1,2-diacyl-sn-glycerol 3-phosphate) by esterifying an acyl-group to the sn-2 position of the glycerol backbone. PA is then transferred to the inner mitochondrial membrane to continue cardiolipin synthesis. Fourth, magnesium-dependent phosphatidate cytidylyltransferase catalyzes the conversion of PA into CDP-diacylglycerol. Fifth, CDP-diacylglycerol--glycerol-3-phosphate 3-phosphatidyltransferase synthesizes phosphatidylglycerophosphate (PGP). Sixth, phosphatidylglycerophosphatase and protein-tyrosine phosphatase dephosphorylates PGP to form phosphatidylglycerol (PG). Last, cardiolipin synthase catalyzes the synthesis of cardiolipin by transferring a phosphatidyl group from a second CDP-diacylglycerol to PG. It requires a divalent metal cation cofactor.

Reactions among these elements
1. Dihydroxyacetone phosphate + NADH => Glycerol 3-phosphate + NAD; catalyst: Glycerol-3-phosphate dehydrogenase [NAD(+)], cytoplasmic (GPD1)
2. Isotridecanoyl-CoA + Glycerol 3-phosphate => Coenzyme A + LysoPA(i-13:0/0:0); catalyst: Glycerol-3-phosphate acyltransferase (GPAM)
3. LysoPA(i-13:0/0:0) + Isotetracosanoyl-CoA => PA(i-13:0/i-24:0) + Coenzyme A; catalyst: 1-Acyl-sn-glycerol-3-phosphate acyltransferase epsilon (AGPAT5)
4. Cytidine triphosphate + PA(i-13:0/i-24:0) => Pyrophosphate + CDP-DG(i-13:0/i-24:0); catalyst: Phosphatidate cytidylyltransferase 2 (CDS2)
5. CDP-DG(i-13:0/i-24:0) + Glycerol 3-phosphate => PGP(i-13:0/i-24:0) + Cytidine monophosphate; catalyst: CDP-diacylglycerol--glycerol-3-phosphate 3-phosphatidyltransferase, mitochondrial (PGS1)

Proteins
Glycerol-3-phosphate dehydrogenase [NAD(+)], cytoplasmic (GPD1, P21695); 1-Acyl-sn-glycerol-3-phosphate acyltransferase epsilon (AGPAT5, Q9NUQ2); Phosphatidate cytidylyltransferase 2 (CDS2, O95674); CDP-diacylglycerol--glycerol-3-phosphate 3-phosphatidyltransferase, mitochondrial (PGS1, Q32NB8); Phosphatidylglycerophosphatase and protein-tyrosine phosphatase 1 (PTPMT1, Q8WUK0); Cardiolipin synthase (CRLS1, Q9UJA2); Glycerol-3-phosphate acyltransferase

Genes in the diagram
GPAM

Metabolites
CDP-DG(i-13:0/i-24:0); CDP-DG(i-18:0/a-15:0); Coenzyme A; Cytidine monophosphate; Cytidine triphosphate; Dihydroxyacetone phosphate; Glycerol 3-phosphate; Hydrogen Ion; Isotetracosanoyl-CoA; Isotridecanoyl-CoA; LysoPA(i-13:0/0:0); NAD; NADH; PA(i-13:0/i-24:0); PG(16:0/16:0); PGP(i-13:0/i-24:0); Phosphate; Pyrophosphate; Water

References
PMID 16678169, PMID 21173190, PMID 22409430, PMID 16460752, PMID 18238778